Citrate cycle (TCA cycle) in Erysipelothrix rhusiopathiae (strain Fujisawa)
Subsystem of Path2Models BMID000000140695, a genome-scale metabolic model of Erysipelothrix rhusiopathiae (strain Fujisawa). It holds 13 reactions and 11 genes.
The model assigns no subsystems; reactions are grouped by the KEGG pathway of their KEGG reaction, so a group may be only a fragment of its pathway. Arrows are two-way because the pipeline did not curate directions.

- H2O + fumarate(2-) <=> (S)-malate in the intracellular. (S)-malate hydro-lyase (fumarate-forming) (EC 4.2.1.2), encoded by ERH_RS03715.
- H(+) + H(+) + pyruvate + Thiamine diphosphate <=> CO(2) + 2-Hydroxyethyl-ThPP in the intracellular. pyruvate:thiamin diphosphate acetaldehydetransferase (decarboxylating) (EC 1.2.4.1, 2.2.1.6, 4.1.1.1), encoded by pdhA or ERH_RS02285 or ERH_RS02290 or lpdA.
- H(+) + [Dihydrolipoyllysine-residue acetyltransferase] S-acetyldihydrolipoyllysine + Thiamine diphosphate <=> 2-Hydroxyethyl-ThPP + Enzyme N6-(lipoyl)lysine in the intracellular. R03270 (EC 1.2.4.1), encoded by pdhA or ERH_RS02285 or ERH_RS02290 or lpdA.
- H(+) + NADH(2-) + Enzyme N6-(lipoyl)lysine <=> dihydrolipoylprotein + NAD(+) in the intracellular. enzyme N6-(dihydrolipoyl)lysine:NAD+ oxidoreductase (EC 1.8.1.4), encoded by lpdA or pdhA or ERH_RS02285 or ERH_RS02290.
- dihydrolipoylprotein + acetyl-CoA(4-) <=> CoA + [Dihydrolipoyllysine-residue acetyltransferase] S-acetyldihydrolipoyllysine in the intracellular. acetyl-CoA:enzyme N6-(dihydrolipoyl)lysine S-acetyltransferase (EC 2.3.1.12), encoded by ERH_RS02290 or pdhA or ERH_RS02285 or lpdA.
- dihydrolipoylprotein + succinyl-CoA(5-) <=> CoA + [Dihydrolipoyllysine-residue succinyltransferase] S-succinyldihydrolipoyllysine in the intracellular. succinyl-CoA:enzyme N6-(dihydrolipoyl)lysine S-succinyltransferase (EC 2.3.1.61), encoded by lpdA.
- [Dihydrolipoyllysine-residue succinyltransferase] S-succinyldihydrolipoyllysine + Thiamine diphosphate <=> 3-Carboxy-1-hydroxypropyl-ThPP + Enzyme N6-(lipoyl)lysine in the intracellular. R03316 (EC 1.2.4.2), encoded by lpdA.
- 2 H(+) + 2-oxoglutarate + Thiamine diphosphate <=> CO(2) + 3-Carboxy-1-hydroxypropyl-ThPP in the intracellular. R00621 (EC 1.2.4.2), encoded by lpdA.
- H(+) + CO(2) + reduced ferredoxin + acetyl-CoA(4-) <=> CoA + oxidized ferredoxin + pyruvate in the intracellular. pyruvate:ferredoxin 2-oxidoreductase (CoA-acetylating) (EC 1.2.7.-, 1.2.7.1), encoded by pflB or pdhA or ERH_RS02285 or ERH_RS02290 or lpdA.
- 2 H(+) + CO(2) + 2 reduced ferredoxin + succinyl-CoA(5-) <=> CoA + 2 oxidized ferredoxin + 2-oxoglutarate in the intracellular. 2-oxoglutarate:ferredoxin oxidoreductase (decarboxylating) (EC 1.2.7.3), encoded by lpdA.
- pyruvate + ATP + bicarbonate <=> H(+) + oxaloacetate + ADP + phosphate in the intracellular. Pyruvate:carbon-dioxide ligase (ADP-forming) (EC 6.4.1.1), encoded by ERH_RS03840 or ERH_RS03855.
- H2O + acetyl-CoA(4-) + oxaloacetate <=> H(+) + CoA + citrate in the intracellular. acetyl-CoA:oxaloacetate C-acetyltransferase (thioester-hydrolysing) (EC 2.3.3.1, 2.3.3.3, 4.1.3.7), encoded by citD or ERH_RS03825 or citF.
- CoA + citrate + ATP <=> acetyl-CoA(4-) + oxaloacetate + ADP + phosphate in the intracellular. acetyl-CoA:oxaloacetate C-acetyltransferase [(pro-S)-carboxymethyl-forming, ADP-phosphorylating] (EC 2.3.3.8, 4.1.3.6), encoded by citD or ERH_RS03825 or citF.

Genes: pdhA, ERH_RS02285, ERH_RS02290, lpdA, ERH_RS03715, pflB, ERH_RS03840, ERH_RS03855, citD, ERH_RS03825, citF